Path2Models BMID000000141500: Butanoate metabolism
Organism: Enterobacter cloacae (strain SCF1)
25 reactions and 59 genes.
The model assigns no subsystems; reactions are grouped by the KEGG pathway of their KEGG reaction, so a group may be only a fragment of its pathway. Arrows are two-way because the pipeline did not curate directions.

- H(+) + crotonoyl-CoA(4-) + FADH2 <=> H(+) + butanoyl-CoA + FAD in the intracellular. Butanoyl-CoA:oxygen 2-oxidoreductase (EC 1.3.3.6, 1.3.8.1, 1.3.8.7, 1.3.99.-, 1.3.99.2, 1.3.99.3), encoded by Entcl_3493.
- H(+) + NADH(2-) + butanoyl-CoA <=> butanal + CoA + NAD(+) in the intracellular. butanal:NAD+ oxidoreductase (CoA-acylating) (EC 1.2.1.10, 1.2.1.57), encoded by Entcl_2072.
- H(+) + NADH(2-) + acetoacetyl-CoA(4-) <=> (S)-3-hydroxybutanoyl-CoA(4-) + NAD(+) in the intracellular. (S)-3-Hydroxybutanoyl-CoA:NAD+ oxidoreductase (EC 1.1.1.157, 1.1.1.211, 1.1.1.35), encoded by Entcl_1392 or Entcl_4192 or Entcl_2415.
- H2O + crotonoyl-CoA(4-) <=> (S)-3-hydroxybutanoyl-CoA(4-) in the intracellular. (S)-3-Hydroxybutanoyl-CoA hydro-lyase (EC 4.2.1.-, 4.2.1.116, 4.2.1.17, 4.2.1.55), encoded by Entcl_1392 or Entcl_2417 or Entcl_4192 or MetaCyc_GH9V_848_MONOMER or MetaCyc_GH9V_2466_MONOMER or MetaCyc_GH9V_2527_MONOMER.
- (R)-3-hydroxybutanoyl-CoA(4-) <=> (S)-3-hydroxybutanoyl-CoA(4-) in the intracellular. (S)-3-Hydroxybutanoyl-CoA 3-epimerase (EC 5.1.2.3), encoded by Entcl_1392 or Entcl_4192.
- H(+) + acetoacetyl-CoA(4-) + NADPH <=> (S)-3-hydroxybutanoyl-CoA(4-) + NADP(+) in the intracellular. (S)-3-Hydroxybutanoyl-CoA:NADP+ oxidoreductase (EC 1.1.1.157, 1.1.1.35), encoded by Entcl_2415 or Entcl_1392 or Entcl_4192.
- 2 H(+) + succinate(2-) + NADPH <=> 4-oxobutanoate + H2O + NADP(+) in the intracellular. Succinate-semialdehyde:NADP+ oxidoreductase (EC 1.2.1.16, 1.2.1.79), encoded by Entcl_0876 or Entcl_2810 or MetaCyc_GH9V_892_MONOMER or MetaCyc_GH9V_2861_MONOMER.
- 2 H(+) + NADH(2-) + succinate(2-) <=> 4-oxobutanoate + H2O + NAD(+) in the intracellular. Succinate-semialdehyde:NAD+ oxidoreductase (EC 1.2.1.16, 1.2.1.24), encoded by Entcl_0876 or Entcl_2810.
- (R)-malate(2-) + NAD(+) <=> NADH(2-) + CO(2) + pyruvate in the intracellular. (R)-Malate:NAD+ oxidoreductase (decarboxylating) (EC 1.1.1.83), encoded by Entcl_2813.
- H(+) + 2 pyruvate <=> CO(2) + 2-acetyllactate in the intracellular. pyruvate:pyruvate acetaldehydetransferase (decarboxylating) (EC 2.2.1.6, 4.1.3.18), encoded by Entcl_0028 or Entcl_0029 or Entcl_3647 or Entcl_3648 or Entcl_4268 or Entcl_4269 or MetaCyc_GH9V_28_MONOMER or MetaCyc_GH9V_3722_MONOMER or MetaCyc_GH9V_4366_MONOMER or MetaCyc_GH9V_4367_MONOMER or MetaCyc_GH9V_3721_MONOMER.
- H(+) + CO(2) + reduced ferredoxin + acetyl-CoA(4-) <=> CoA + oxidized ferredoxin + pyruvate in the intracellular. pyruvate:ferredoxin 2-oxidoreductase (CoA-acetylating) (EC 1.2.7.-, 1.2.7.1), encoded by Entcl_0584 or Entcl_2880 or Entcl_2993 or Entcl_3612 or Entcl_3613 or Entcl_3614 or Entcl_4289 or Entcl_2436 or MetaCyc_GH9V_2485_MONOMER.
- CoA + pyruvate <=> acetyl-CoA(4-) + formate in the intracellular. Acetyl-CoA:formate C-acetyltransferase (EC 1.97.1.4, 2.3.1.54), encoded by Entcl_0584 or Entcl_2880 or Entcl_2993 or Entcl_4289 or Entcl_3612 or Entcl_3613 or Entcl_3614 or MetaCyc_GH9V_595_MONOMER or MetaCyc_GH9V_2932_MONOMER or MetaCyc_GH9V_3045_MONOMER or MetaCyc_GH9V_4394_MONOMER or MetaCyc_GH9V_4401_MONOMER.
- CoA + acetoacetyl-CoA(4-) <=> 2 acetyl-CoA(4-) in the intracellular. Acetyl-CoA:acetyl-CoA C-acetyltransferase (EC 2.3.1.16, 2.3.1.9), encoded by Entcl_0883 or Entcl_1493.
- acetyl-CoA(4-) + butyrate <=> butanoyl-CoA + acetate in the intracellular. Butanoyl-CoA:acetate CoA-transferase (EC 2.8.3.8), encoded by Entcl_1495 or Entcl_1496 or MetaCyc_GH9V_1530_MONOMER or MetaCyc_GH9V_1531_MONOMER.
- H(+) + NADH(2-) + crotonoyl-CoA(4-) <=> butanoyl-CoA + NAD(+) in the intracellular. Butanoyl-CoA:(acceptor) 2,3-oxidoreductase (EC 1.3.1.44, 1.3.8.1, 1.3.99.2), encoded by Entcl_3493.
- diphosphate(3-) + AMP + butanoyl-CoA <=> CoA + ATP + butyrate in the intracellular. Butanoate:CoA ligase (AMP-forming) (EC 6.2.1.2, 6.2.1.30), encoded by Entcl_1495 or Entcl_1496.
- ATP + butyrate <=> butanoyl phosphate(2-) + ADP in the intracellular. ATP:butanoate 1-phosphotransferase (EC 2.7.2.7), no gene assigned.
- CoA + butanoyl phosphate(2-) <=> butanoyl-CoA + phosphate in the intracellular. butanoyl-CoA:phosphate butanoyltransferase (EC 2.3.1.19), no gene assigned.
- 4-oxobutanoate + L-alanine zwitterion <=> 4-aminobutanoate + pyruvate in the intracellular. 4-aminobutyrate transaminase (pyruvate dependent) (EC 2.6.1.-, 2.6.1.96), encoded by Entcl_0285.
- 4-oxobutanoate + L-glutamate <=> 4-aminobutanoate + 2-oxoglutarate in the intracellular. 4-aminobutanoate:2-oxoglutarate aminotransferase (EC 2.6.1.19), encoded by Entcl_0285 or MetaCyc_GH9V_287_MONOMER.
- H(+) + L-glutamate <=> CO(2) + 4-aminobutanoate in the intracellular. L-glutamate 1-carboxy-lyase (4-aminobutanoate-forming) (EC 4.1.1.15, 4.1.1.19), encoded by MetaCyc_GH9V_2362_MONOMER.
- acetoacetate + succinyl-CoA(5-) <=> acetoacetyl-CoA(4-) + succinate(2-) in the intracellular. succinyl-CoA:acetoacetate CoA-transferase (EC 2.8.3.5), encoded by Entcl_1374 or Entcl_1375.
- succinate(2-) + Ubiquinone <=> Ubiquinol + fumarate(2-) in the intracellular. Succinate:ubiquinone oxidoreductase (EC 1.3.5.1), encoded by Entcl_1690 or Entcl_3102 or Entcl_3103 or Entcl_3104 or Entcl_3105 or Entcl_3998 or Entcl_3999 or Entcl_4000 or Entcl_4001.
- fumarate(2-) <=> maleate(2-) in the intracellular. Maleate cis-trans-isomerase (EC 5.2.1.1), no gene assigned.
- H2O + crotonoyl-CoA(4-) <=> (R)-3-hydroxybutanoyl-CoA(4-) in the intracellular. (3R)-3-Hydroxybutanoyl-CoA hydro-lyase (EC 1.1.1.36, 4.2.1.55), no gene assigned.

Genes: Entcl_3493, Entcl_1392, Entcl_4192, Entcl_2415, Entcl_2417, MetaCyc_GH9V_848_MONOMER, MetaCyc_GH9V_2466_MONOMER, MetaCyc_GH9V_2527_MONOMER, Entcl_0883, Entcl_1493, Entcl_1374, Entcl_1375, Entcl_0876, Entcl_2810, MetaCyc_GH9V_892_MONOMER, MetaCyc_GH9V_2861_MONOMER, Entcl_0285, MetaCyc_GH9V_287_MONOMER, Entcl_0028, Entcl_0029, Entcl_3647, Entcl_3648, Entcl_4268, Entcl_4269, MetaCyc_GH9V_28_MONOMER, MetaCyc_GH9V_3722_MONOMER, MetaCyc_GH9V_4366_MONOMER, MetaCyc_GH9V_4367_MONOMER, MetaCyc_GH9V_3721_MONOMER, Entcl_0584, Entcl_2880, Entcl_2993, Entcl_4289, Entcl_3612, Entcl_3613, Entcl_3614, MetaCyc_GH9V_595_MONOMER, MetaCyc_GH9V_2932_MONOMER, MetaCyc_GH9V_3045_MONOMER, MetaCyc_GH9V_4394_MONOMER, MetaCyc_GH9V_4401_MONOMER, Entcl_2072, Entcl_1495, Entcl_1496, MetaCyc_GH9V_1530_MONOMER, MetaCyc_GH9V_1531_MONOMER, Entcl_2813, Entcl_2436, MetaCyc_GH9V_2485_MONOMER, Entcl_1690, Entcl_3102, Entcl_3103, Entcl_3104, Entcl_3105, Entcl_3998, Entcl_3999, Entcl_4000, Entcl_4001, MetaCyc_GH9V_2362_MONOMER